Glycine, serine and threonine metabolism in Enterobacter cloacae subsp. cloacae ENHKU01
Subsystem of Path2Models BMID000000142798, a genome-scale metabolic model of Enterobacter cloacae subsp. cloacae ENHKU01. It holds 38 reactions and 41 genes.
The model assigns no subsystems; reactions are grouped by the KEGG pathway of their KEGG reaction, so a group may be only a fragment of its pathway. Arrows are two-way because the pipeline did not curate directions.

- 2-oxoglutarate + L-2,4-diazaniumylbutyrate ⇌ L-aspartate 4-semialdehyde + L-glutamate in the intracellular. L-2,4-diaminobutyrate:2-oxoglutarate 4-aminotransferase (EC 2.6.1.-, 2.6.1.76), encoded by ECENHK_14860.
- H(+) + 4-phosphonato-L-aspartic acid(2-) + NADPH ⇌ L-aspartate 4-semialdehyde + NADP(+) + phosphate in the intracellular. L-Aspartate-4-semialdehyde:NADP+ oxidoreductase (phosphorylating) (EC 1.2.1.11), encoded by ECENHK_10145 or ECENHK_20825.
- H(+) + NADH(2-) + L-aspartate 4-semialdehyde ⇌ L-homoserine zwitterion + NAD(+) in the intracellular. L-Homoserine:NAD+ oxidoreductase (EC 1.1.1.3), encoded by ECENHK_03475.
- H(+) + O-phosphonato-L-homoserine(2-) + ADP ⇌ ATP + L-homoserine zwitterion in the intracellular. ATP:L-homoserine O-phosphotransferase (EC 2.7.1.39), encoded by ECENHK_03480.
- H(+) + L-aspartate 4-semialdehyde + NADPH ⇌ L-homoserine zwitterion + NADP(+) in the intracellular. L-homoserine:NADP+ oxidoreductase (EC 1.1.1.3), encoded by ECENHK_03475.
- H2O + betaine aldehyde + NADP(+) ⇌ 2 H(+) + betaine + NADPH in the intracellular. p-Cumic alcohol:NADP+ oxidoreductase (EC 1.2.1.8), encoded by ECENHK_05995.
- H2O + betaine aldehyde + NAD(+) ⇌ 2 H(+) + NADH(2-) + betaine in the intracellular. p-cumic alcohol:NAD+ oxidoreductase (EC 1.2.1.3, 1.2.1.8), encoded by ECENHK_05995.
- homocysteine zwitterion + betaine ⇌ N,N-dimethylglycine zwitterion + L-methionine zwitterion in the intracellular. Trimethylaminoacetate:L-homosysteine S-methyltransferase (EC 2.1.1.5), encoded by ECENHK_01290 or ECENHK_04790 or ECENHK_10600 or ECENHK_10940 or ECENHK_21245.
- H(+) + NADH(2-) + 3-phospho-hydroxypyruvate ⇌ 3-phospho-D-glycerate + NAD(+) in the intracellular. 3-Phospho-D-glycerate:NAD+ 2-oxidoreductase (EC 1.1.1.95), encoded by ECENHK_02725 or ECENHK_18355.
- 3-phospho-D-glycerate ⇌ 2-phospho-D-glycerate in the intracellular. 2-Phospho-D-glycerate 2,3-phosphomutase (EC 5.4.2.1, 5.4.2.4), encoded by ECENHK_00810 or ECENHK_03435 or ECENHK_06730.
- H(+) + 3-phospho-D-glycerate + ADP ⇌ D-glycerate + ATP in the intracellular. ATP:(R)-glycerate 3-phosphotransferase (EC 2.7.1.31), encoded by ECENHK_17830.
- H(+) + NADH(2-) + 3-hydroxypyruvate ⇌ D-glycerate + NAD(+) in the intracellular. D-Glycerate:NAD+ 2-oxidoreductase (EC 1.1.1.26, 1.1.1.29, 1.1.1.79, 1.1.1.81), encoded by ECENHK_08250.
- H(+) + 3-hydroxypyruvate + NADPH ⇌ D-glycerate + NADP(+) in the intracellular. D-Glycerate:NADP+ 2-oxidoreductase (EC 1.1.1.79, 1.1.1.81, 1.1.1.92), encoded by ECENHK_08250.
- H(+) + betaine aldehyde + NADPH ⇌ NADP(+) + choline in the intracellular. R08558 (EC 1.1.1.-, 1.1.1.1), encoded by ECENHK_05990.
- choline + an oxidized electron acceptor ⇌ AH2 + betaine aldehyde in the intracellular. choline:acceptor 1-oxidoreductase (EC 1.1.99.1), encoded by ECENHK_05990.
- H(+) + NADH(2-) + betaine aldehyde ⇌ NAD(+) + choline in the intracellular. R08557 (EC 1.1.1.-, 1.1.1.1, 1.1.99.1), encoded by ECENHK_05990.
- 2 H(+) + NADH(2-) + L-2-amino-3-oxobutanoate ⇌ L-threonine zwitterion + NAD(+) in the intracellular. L-threonine:NAD+ oxidoreductase (EC 1.1.1.103), encoded by ECENHK_00785.
- H(+) + NADH(2-) + lipoylprotein ⇌ dihydrolipoylprotein + NAD(+) in the intracellular. dihydrolipoylprotein:NAD+ oxidoreductase (EC 1.8.1.4), encoded by ECENHK_03980.
- NH4(+) + dihydrolipoylprotein + (6R)-5,10-methylenetetrahydrofolate ⇌ (6S)-5,6,7,8-tetrahydrofolate + S(8)-aminomethyldihydrolipoylprotein in the intracellular. S-aminomethyldihydrolipoylprotein:(6S)-tetrahydrofolate aminomethyltransferase (ammonia-forming) (EC 2.1.2.10), encoded by ECENHK_18320 or ECENHK_16590.
- CO(2) + S(8)-aminomethyldihydrolipoylprotein ⇌ glycine + lipoylprotein in the intracellular. glycine:lipoylprotein oxidoreductase (decarboxylating and acceptor-aminomethylating) (EC 1.4.4.2), encoded by ECENHK_18310.
- glycine + acetaldehyde ⇌ L-allothreonine zwitterion in the intracellular. L-Allothreonine acetaldehyde-lyase (EC 4.1.2.48, 4.1.2.49, 4.1.2.5), encoded by ECENHK_07455.
- (6R)-5,10-methylenetetrahydrofolate + H2O + glycine ⇌ L-serine + (6S)-5,6,7,8-tetrahydrofolate in the intracellular. 5,10-Methylenetetrahydrofolate:glycine hydroxymethyltransferase (EC 2.1.2.1), encoded by ECENHK_16590 or ECENHK_18320.
- H2O + L-cystathionine dizwitterion ⇌ homocysteine zwitterion + L-serine in the intracellular. L-serine hydro-lyase (adding homocysteine; L-cystathionine-forming) (EC 4.2.1.22), encoded by ECENHK_09440.
- H2O + O-phospho-L-serine ⇌ L-serine + phosphate in the intracellular. O-phospho-L-serine phosphohydrolase (EC 3.1.3.2, 3.1.3.26, 3.1.3.3, 3.1.3.8), encoded by ECENHK_03390.
- NH4(+) + pyruvate ⇌ L-serine in the intracellular. L-serine ammonia-lyase (EC 4.2.1.13, 4.3.1.15, 4.3.1.17, 4.3.1.19), encoded by ECENHK_13445 or ECENHK_17885 or ECENHK_19395 or ECENHK_21470.
- H(+) + CMP + 3-sn-phosphatidyl-L-serine ⇌ a CDP-diacylglycerol + L-serine in the intracellular. CDP-diacylglycerol:L-serine 3-phosphatidyltransferase (EC 2.7.8.8), encoded by ECENHK_16760.
- H2O + D-glyceraldehyde 3-phosphate + L-tryptophan zwitterion ⇌ L-serine + (1S,2R)-1-C-(indol-3-yl)glycerol 3-phosphate(2-) in the intracellular. L-serine hydro-lyase [adding 1-C-(indol-3-yl)glycerol 3-phosphate; L-tryptophan and glyceraldehyde-3-phosphate-forming] (EC 4.2.1.20), encoded by ECENHK_12445 or ECENHK_12450.
- H2O + L-cysteine zwitterion ⇌ H(+) + L-serine + hydrogen sulfide in the intracellular. L-serine hydro-lyase (adding hydrogen sulfide, L-cysteine-forming) (EC 4.2.1.22, 4.4.1.1), encoded by ECENHK_09440.
- L-serine + glyoxylate ⇌ glycine + 3-hydroxypyruvate in the intracellular. L-Serine:glyoxylate aminotransferase (EC 2.6.1.45), encoded by ECENHK_16590.
- glycine + acetaldehyde ⇌ L-threonine zwitterion in the intracellular. L-threonine acetaldehyde-lyase (glycine-forming) (EC 4.1.2.48, 4.1.2.5), encoded by ECENHK_07455.
- NH4(+) + 2-oxobutanoate ⇌ L-threonine zwitterion in the intracellular. L-threonine ammonia-lyase (2-oxobutanoate-forming) (EC 4.3.1.19), encoded by ECENHK_19395 or ECENHK_21470.
- O-phosphonato-L-homoserine(2-) + H2O ⇌ L-threonine zwitterion + phosphate in the intracellular. O-phospho-L-homoserine phosphate-lyase (adding water;L-threonine-forming) (EC 4.2.3.1, 4.2.99.2), encoded by ECENHK_03485.
- H(+) + CoA + L-2-amino-3-oxobutanoate ⇌ acetyl-CoA(4-) + glycine in the intracellular. Acetyl-CoA:glycine C-acetyltransferase (EC 2.3.1.29, 2.3.1.37), encoded by ECENHK_00780.
- 2-oxoglutarate + O-phospho-L-serine ⇌ 3-phospho-hydroxypyruvate + L-glutamate in the intracellular. 3-Phosphoserine:2-oxoglutarate aminotransferase (EC 2.6.1.52), encoded by ECENHK_07630.
- ATP + L-aspartate(1-) ⇌ 4-phosphonato-L-aspartic acid(2-) + ADP in the intracellular. ATP:L-aspartate 4-phosphotransferase (EC 2.7.2.4), encoded by ECENHK_01325 or ECENHK_03475.
- NH4(+) + pyruvate ⇌ D-serine zwitterion in the intracellular. D-serine ammonia-lyase (EC 4.3.1.18), encoded by ECENHK_00350.
- NH4(+) + hydrogen peroxide + methylglyoxal ⇌ ammonioacetone + H2O + dioxygen in the intracellular. aminoacetone:oxygen oxidoreductase(deaminating) (EC 1.4.3.21, 1.4.3.4), encoded by ECENHK_10295.
- H(+) + L-2,4-diazaniumylbutyrate ⇌ CO(2) + propane-1,3-diamine in the intracellular. L-2,4-diaminobutanoate carboxy-lyase (EC 4.1.1.86), encoded by ECENHK_14865.